SRR9221915.asm1 (Gibbons-Lab/2021_microbiome_course_data): Amino acid metabolism: Valine, Leucine and Isoleucine biosynthesis
Organism: an organism or community that the file does not name
3 reactions and 2 genes.
The model file names no subsystems; reactions are grouped by the subsystem or pathway that their identifiers have in BiGG, VMH, KEGG or MetaCyc, so a group may be only a fragment of its pathway.

reaction | equation | compartment | EC | gene rule | PMID
Acetolactate synthase (step 2) | 2-(alpha-Hydroxyethyl)thiamine diphosphate + Pyruvate -> (S)-2-Acetolactate + Thiamine diphosphate | cytosol | - | k141_22_16 | -
Ketol-acid reductoisomerase | (S)-2-Aceto-2-hydroxybutanoate -> (R)-3-Hydroxy-3-methyl-2-oxopentanoate | cytosol | - | k141_25_87 | -
Ketol-acid reductoisomerase, (R)-2,3-Dihydroxy-3-methylpentanoate forming | (R)-3-Hydroxy-3-methyl-2-oxopentanoate + H+ + NADPH -> (R)-2,3-Dihydroxy-3-methylpentanoate + NADP+ | cytosol | - | k141_25_87 | -

Genes: k141_22_16, k141_25_87